One subsystem of 54005.7 (emmamglass/ProbioticsAndWomensHealth), a genome-scale metabolic model of Peptoniphilus harei: 5 reactions and 15 genes.
The model file names no subsystems; reactions are grouped by the subsystem or pathway that their identifiers have in BiGG, VMH, KEGG or MetaCyc, so a group may be only a fragment of its pathway.
The model names genes by KEGG entries, such as mgry:MSR1_17420. These are probably homologs, not this organism's own genes.

1. ATP:selenate adenylyltransferase, EC 2.7.7.4
   Selenate + ATP ⇌ PPi + Adenylylselenate  (cytosol)
   Genes: mgry:MSR1_17420 or pmob:HG718_01310 or rpd:RPD_1153 or rpc:RPC_4017 or nmv:NITMOv2_0338 or gak:X907_0578 or aol:S58_11700

2. 5-methyltetrahydropteroyltri-L-glutamate:L-selenohomocysteine Se-methyltransferase, EC 2.1.1.13, 2.1.1.14
   Selenohomocysteine + 5-Methyltetrahydropteroyltri-L-glutamate ⇌ Selenomethionine + Tetrahydropteroyltri-L-glutamate  (cytosol)
   Genes: phar:NCTC13077_01597 or daa:AKL17_2636 or phar:NCTC13077_01596

3. Selenomethionine methanethiol-lyase (deaminating), EC 4.4.1.1, 4.4.1.11
   Selenomethionine + H2O ⇌ Methaneselenol + NH3 + 2-Oxobutyrate  (cytosol)
   Genes: cdrk:B9W14_17680

4. methaneselenol:NADP+ oxidoreductase, EC 1.8.1.9
   Methylselenic acid + 2 NADPH + 3 H+ ⇌ 2 H2O + 2 NADP + Methaneselenol  (cytosol)
   Genes: als:DJ013_04245 or phar:NCTC13077_00278 or dov:DSCO28_35920 or phar:NCTC13077_00391

5. Hydrogen selenide:NADP+ oxidoreductase, EC 1.8.1.-, 1.8.1.9
   Selenite + 3 NADPH + 4 H+ ⇌ 3 H2O + 3 NADP + Selenide  (cytosol)
   Genes: als:DJ013_04245 or phar:NCTC13077_00278 or dov:DSCO28_35920 or phar:NCTC13077_00391

Subsystem: Selenocompound metabolism